One subsystem of NbombycisCQ1 (maureencarey/paradigm), a genome-scale metabolic model of an organism or community that the file does not name: 3 reactions and 3 genes.
The model file names no subsystems; reactions are grouped by the subsystem or pathway that their identifiers have in BiGG, VMH, KEGG or MetaCyc, so a group may be only a fragment of its pathway.

reaction | equation | compartment | EC | gene rule | PMID
Tyrosine transaminase | 2-Oxoglutarate + L-Tyrosine => 3-(4-Hydroxyphenyl)pyruvate + L-Glutamate | cytoplasm | 2.6.1.9, 2.6.1.57, 2.6.1.5, 2.6.1.1 | NBO_201g0001-t26_1-p1 | -
Phenylalanine transaminase | 2-Oxoglutarate + L-Phenylalanine => L-Glutamate + Phenylpyruvate | cytoplasm | 2.6.1.9, 2.6.1.57, 2.6.1.5, 2.6.1.1 | NBO_201g0001-t26_1-p1 | -
Anthranilate phosphoribosyltransferase | Anthranilate + 5-Phospho-alpha-D-ribose 1-diphosphate => Diphosphate + N-(5-Phospho-D-ribosyl)anthranilate | cytoplasm | 2.4.2.18 | NBO_61g0010 or NBO_846gi001 | -

Genes: NBO_201g0001-t26_1-p1, NBO_61g0010, NBO_846gi001

Subsystem: Tyrosine, Tryptophan, and Phenylalanine Metabolism